One subsystem of AGORA2 Helicobacter pylori R32b, a genome-scale metabolic model of Helicobacter pylori R32b, version 2.01: 99 reactions and 6 genes.
Reactions are grouped by the subsystem they have in other AGORA2 strains.

1. 2-methylpropionyl-ACPmalonyl-[acyl-carrier-protein] C-acyltransferase (decarboxylating), EC 2.3.1.41
   2-methylpropionyl-ACP,isobutyryl-ACP + H+ + Malonyl-[acyl-carrier protein] => 4-methyl-3-oxo-pentanoyl-ACP + acyl carrier protein + CO2  (cytoplasm)
   Genes: OUG_RS06660 and OUG_RS03850

2. 4-methyl-3-oxo-pentanoyl-ACPNADP+ oxidoreductase, EC 1.1.1.100
   4-methyl-3-oxo-pentanoyl-ACP + H+ + NADPH <=> 4-methyl-3-hydroxy-pentanoyl-ACP + NADP+  (cytoplasm)
   Genes: OUG_RS03860 or OUG_RS05535

3. 3-methylbutanoyl-ACPmalonyl-[acyl-carrier-protein] C-acyltransferase (decarboxylating), EC 2.3.1.41
   3-methylbutanoyl-ACP,isovaleryl-ACP + H+ + Malonyl-[acyl-carrier protein] => 5-methyl-3-oxo-hexanoyl-ACP + acyl carrier protein + CO2  (cytoplasm)
   Genes: OUG_RS03850 and OUG_RS06660

4. 5-methyl-3-oxo-hexanoyl-ACPNADP+ oxidoreductase, EC 1.1.1.100
   5-methyl-3-oxo-hexanoyl-ACP + H+ + NADPH <=> 5-methyl-3-hydroxy-hexanoyl-ACP + NADP+  (cytoplasm)
   Genes: OUG_RS05535 or OUG_RS03860

5. 5-methyl-3-hydroxy-hexanoyl-ACP hydro-lyase, EC 4.2.1.59
   5-methyl-3-hydroxy-hexanoyl-ACP => 5-methyl-trans-hex-2-enoyl-ACP + H2O  (cytoplasm)

6. 5-methyl-trans-hex-2-enoyl-ACPNAD+ oxidoreductase (A-specific), EC 1.3.1.9
   5-methyl-trans-hex-2-enoyl-ACP + H+ + NADH => 5-methyl-hexanoyl-ACP + NAD+  (cytoplasm)
   Genes: OUG_RS06695

7. 5-methyl-hexanoyl-ACPmalonyl-[acyl-carrier-protein] C-acyltransferase (decarboxylating), EC 2.3.1.41
   5-methyl-hexanoyl-ACP + H+ + Malonyl-[acyl-carrier protein] => 7-methyl-3-oxo-octanoyl-ACP + acyl carrier protein + CO2  (cytoplasm)
   Genes: OUG_RS06660 and OUG_RS03850

8. 7-methyl-3-oxo-octanoyl-ACPNADP+ oxidoreductase, EC 1.1.1.100
   7-methyl-3-oxo-octanoyl-ACP + H+ + NADPH <=> 7-methyl-3-hydroxy-octanoyl-ACP + NADP+  (cytoplasm)
   Genes: OUG_RS05535 or OUG_RS03860

9. 7-methyl-3-hydroxy-octanoyl-ACP hydro-lyase, EC 4.2.1.59
   7-methyl-3-hydroxy-octanoyl-ACP => 7-methyl-trans-oct-2-enoyl-ACP + H2O  (cytoplasm)

10. 7-methyl-trans-oct-2-enoyl-ACPNAD+ oxidoreductase (A-specific), EC 1.3.1.9
   7-methyl-trans-oct-2-enoyl-ACP + H+ + NADH => 7-methyl-octanoyl-ACP + NAD+  (cytoplasm)
   Genes: OUG_RS06695

11. 7-methyl-octanoyl-ACPmalonyl-[acyl-carrier-protein] C-acyltransferase (decarboxylating), EC 2.3.1.41
   7-methyl-octanoyl-ACP + H+ + Malonyl-[acyl-carrier protein] => 9-methyl-3-oxo-decanoyl-ACP + acyl carrier protein + CO2  (cytoplasm)
   Genes: OUG_RS06660 and OUG_RS03850

12. 9-methyl-3-oxo-decanoyl-ACPNADP+ oxidoreductase, EC 1.1.1.100
   9-methyl-3-oxo-decanoyl-ACP + H+ + NADPH <=> 9-methyl-3-hydroxy-decanoyl-ACP + NADP+  (cytoplasm)
   Genes: OUG_RS03860 or OUG_RS05535

13. 9-methyl-3-hydroxy-decanoyl-ACP hydro-lyase, EC 4.2.1.59
   9-methyl-3-hydroxy-decanoyl-ACP => 9-methyl-trans-dec-2-enoyl-ACP + H2O  (cytoplasm)

14. 9-methyl-trans-dec-2-enoyl-ACPNAD+ oxidoreductase (A-specific), EC 1.3.1.9
   9-methyl-trans-dec-2-enoyl-ACP + H+ + NADH => 9-methyl-decanoyl-ACP + NAD+  (cytoplasm)
   Genes: OUG_RS06695

15. 9-methyl-decanoyl-ACPmalonyl-[acyl-carrier-protein] C-acyltransferase (decarboxylating), EC 2.3.1.41
   9-methyl-decanoyl-ACP + H+ + Malonyl-[acyl-carrier protein] => 11-methyl-3-oxo-dodecanoyl-ACP + acyl carrier protein + CO2  (cytoplasm)
   Genes: OUG_RS03850 and OUG_RS06660

16. 11-methyl-3-oxo-dodecanoyl-ACPNADP+ oxidoreductase, EC 1.1.1.100
   11-methyl-3-oxo-dodecanoyl-ACP + H+ + NADPH <=> 11-methyl-3-hydroxy-dodecanoyl-ACP + NADP+  (cytoplasm)
   Genes: OUG_RS03860 or OUG_RS05535

17. 11-methyl-3-hydroxy-dodecanoyl-ACP hydro-lyase, EC 4.2.1.59
   11-methyl-3-hydroxy-dodecanoyl-ACP => 11-methyl-trans-dodec-2-enoyl-ACP + H2O  (cytoplasm)

18. 11-methyl-trans-dodec-2-enoyl-ACPNAD+ oxidoreductase (A-specific), EC 1.3.1.9
   11-methyl-trans-dodec-2-enoyl-ACP + H+ + NADH => 11-methyl-dodecanoyl-ACP + NAD+  (cytoplasm)
   Genes: OUG_RS06695

19. 11-methyl-dodecanoyl-ACPmalonyl-[acyl-carrier-protein] C-acyltransferase (decarboxylating), EC 2.3.1.41
   11-methyl-dodecanoyl-ACP + H+ + Malonyl-[acyl-carrier protein] => 13-methyl-3-oxo-tetra-decanoyl-ACP + acyl carrier protein + CO2  (cytoplasm)
   Genes: OUG_RS06660 and OUG_RS03850

20. 13-methyl-3-oxo-tetra-decanoyl-ACPNADP+ oxidoreductase, EC 1.1.1.100
   13-methyl-3-oxo-tetra-decanoyl-ACP + H+ + NADPH <=> 13-methyl-3-hydroxy-tetra-decanoyl-ACP + NADP+  (cytoplasm)
   Genes: OUG_RS05535 or OUG_RS03860

21. 13-methyl-3-hydroxy-tetra-decanoyl-ACP hydro-lyase, EC 4.2.1.59
   13-methyl-3-hydroxy-tetra-decanoyl-ACP => 13-methyl-trans-tetra-dec-2-enoyl-ACP + H2O  (cytoplasm)

22. 13-methyl-trans-tetra-dec-2-enoyl-ACPNAD+ oxidoreductase (A-specific), EC 1.3.1.9
   13-methyl-trans-tetra-dec-2-enoyl-ACP + H+ + NADH => 13-methyl-tetra-decanoyl-ACP + NAD+  (cytoplasm)
   Genes: OUG_RS06695

23. 13-methyl-tetra-decanoyl-ACPmalonyl-[acyl-carrier-protein] C-acyltransferase (decarboxylating), EC 2.3.1.41
   13-methyl-tetra-decanoyl-ACP + H+ + Malonyl-[acyl-carrier protein] => 15-methyl-3-oxo-hexa-decanoyl-ACP + acyl carrier protein + CO2  (cytoplasm)
   Genes: OUG_RS06660 and OUG_RS03850

24. 15-methyl-3-oxo-hexa-decanoyl-ACPNADP+ oxidoreductase, EC 1.1.1.100
   15-methyl-3-oxo-hexa-decanoyl-ACP + H+ + NADPH <=> 15-methyl-3-hydroxy-hexa-decanoyl-ACP + NADP+  (cytoplasm)
   Genes: OUG_RS05535 or OUG_RS03860

25. 15-methyl-3-hydroxy-hexa-decanoyl-ACP hydro-lyase, EC 4.2.1.59
   15-methyl-3-hydroxy-hexa-decanoyl-ACP => 15-methyl-trans-hexa-dec-2-enoyl-ACP + H2O  (cytoplasm)

26. 15-methyl-trans-hexa-dec-2-enoyl-ACPNAD+ oxidoreductase (A-specific), EC 1.3.1.9
   15-methyl-trans-hexa-dec-2-enoyl-ACP + H+ + NADH => 15-methyl-hexa-decanoyl-ACP + NAD+  (cytoplasm)
   Genes: OUG_RS06695

27. 4-methyl-3-oxo-hexanoyl-ACPmalonyl-[acyl-carrier-protein] C-acyltransferase (decarboxylating), EC 2.3.1.41
   2-methylbutanoyl-ACP,2-methylbutyryl-ACP + H+ + Malonyl-[acyl-carrier protein] => 4-methyl-3-oxo-hexanoyl-ACP + acyl carrier protein + CO2  (cytoplasm)
   Genes: OUG_RS03850 and OUG_RS06660

28. 4-methyl-3-oxo-hexanoyl-ACPNADP+ oxidoreductase, EC 1.1.1.100
   4-methyl-3-oxo-hexanoyl-ACP + H+ + NADPH <=> 4-methyl-3-hydroxy-hexanoyl-ACP + NADP+  (cytoplasm)
   Genes: OUG_RS03860 or OUG_RS05535

29. 4-methyl-3-hydroxy-hexanoyl-ACP hydro-lyase, EC 4.2.1.59
   4-methyl-3-hydroxy-hexanoyl-ACP => 4-methyl-trans-hex-2-enoyl-ACP + H2O  (cytoplasm)

30. 4-methyl-trans-hex-2-enoyl-ACPNAD+ oxidoreductase (A-specific), EC 1.3.1.9
   4-methyl-trans-hex-2-enoyl-ACP + H+ + NADH => 4-methyl-hexanoyl-ACP + NAD+  (cytoplasm)
   Genes: OUG_RS06695

31. 4-methyl-hexanoyl-ACPmalonyl-[acyl-carrier-protein] C-acyltransferase (decarboxylating), EC 2.3.1.41
   4-methyl-hexanoyl-ACP + H+ + Malonyl-[acyl-carrier protein] => 6-methyl-3-oxo-octanoyl-ACP + acyl carrier protein + CO2  (cytoplasm)
   Genes: OUG_RS06660 and OUG_RS03850

32. 6-methyl-3-oxo-octanoyl-ACPNADP+ oxidoreductase, EC 1.1.1.100
   6-methyl-3-oxo-octanoyl-ACP + H+ + NADPH <=> 6-methyl-3-hydroxy-octanoyl-ACP + NADP+  (cytoplasm)
   Genes: OUG_RS05535 or OUG_RS03860

33. 6-methyl-3-hydroxy-octanoyl-ACP hydro-lyase, EC 4.2.1.59
   6-methyl-3-hydroxy-octanoyl-ACP => 6-methyl-trans-oct-2-enoyl-ACP + H2O  (cytoplasm)

34. 6-methyl-trans-oct-2-enoyl-ACPNAD+ oxidoreductase (A-specific), EC 1.3.1.9
   6-methyl-trans-oct-2-enoyl-ACP + H+ + NADH => 6-methyl-octanoyl-ACP + NAD+  (cytoplasm)
   Genes: OUG_RS06695

35. 6-methyl-octanoyl-ACPmalonyl-[acyl-carrier-protein] C-acyltransferase (decarboxylating), EC 2.3.1.41
   6-methyl-octanoyl-ACP + H+ + Malonyl-[acyl-carrier protein] => 8-methyl-3-oxo-decanoyl-ACP + acyl carrier protein + CO2  (cytoplasm)
   Genes: OUG_RS03850 and OUG_RS06660

36. 8-methyl-3-oxo-decanoyl-ACPNADP+ oxidoreductase, EC 1.1.1.100
   8-methyl-3-oxo-decanoyl-ACP + H+ + NADPH <=> 8-methyl-3-hydroxy-decanoyl-ACP + NADP+  (cytoplasm)
   Genes: OUG_RS03860 or OUG_RS05535

37. 8-methyl-3-hydroxy-decanoyl-ACP hydro-lyase, EC 4.2.1.59
   8-methyl-3-hydroxy-decanoyl-ACP => 8-methyl-trans-dec-2-enoyl-ACP + H2O  (cytoplasm)

38. 8-methyl-trans-dec-2-enoyl-ACPNAD+ oxidoreductase (A-specific), EC 1.3.1.9
   8-methyl-trans-dec-2-enoyl-ACP + H+ + NADH => 8-methyl-decanoyl-ACP + NAD+  (cytoplasm)
   Genes: OUG_RS06695

39. 8-methyl-decanoyl-ACPmalonyl-[acyl-carrier-protein] C-acyltransferase (decarboxylating), EC 2.3.1.41
   8-methyl-decanoyl-ACP + H+ + Malonyl-[acyl-carrier protein] => 10-methyl-3-oxo-dodecanoyl-ACP + acyl carrier protein + CO2  (cytoplasm)
   Genes: OUG_RS03850 and OUG_RS06660

40. 10-methyl-3-oxo-dodecanoyl-ACPNADP+ oxidoreductase, EC 1.1.1.100
   10-methyl-3-oxo-dodecanoyl-ACP + H+ + NADPH <=> 10-methyl-3-hydroxy-dodecanoyl-ACP + NADP+  (cytoplasm)
   Genes: OUG_RS05535 or OUG_RS03860

41. 10-methyl-3-hydroxy-dodecanoyl-ACP hydro-lyase, EC 4.2.1.59
   10-methyl-3-hydroxy-dodecanoyl-ACP => 10-methyl-trans-dodec-2-enoyl-ACP + H2O  (cytoplasm)

42. 10-methyl-trans-dodec-2-enoyl-ACPNAD+ oxidoreductase (A-specific), EC 1.3.1.9
   10-methyl-trans-dodec-2-enoyl-ACP + H+ + NADH => 10-methyl-dodecanoyl-ACP + NAD+  (cytoplasm)
   Genes: OUG_RS06695

43. 10-methyl-dodecanoyl-ACPmalonyl-[acyl-carrier-protein] C-acyltransferase (decarboxylating), EC 2.3.1.41
   10-methyl-dodecanoyl-ACP + H+ + Malonyl-[acyl-carrier protein] => 12-methyl-3-oxo-tetra-decanoyl-ACP + acyl carrier protein + CO2  (cytoplasm)
   Genes: OUG_RS03850 and OUG_RS06660

44. 12-methyl-3-oxo-tetra-decanoyl-ACPNADP+ oxidoreductase, EC 1.1.1.100
   12-methyl-3-oxo-tetra-decanoyl-ACP + H+ + NADPH <=> 12-methyl-3-hydroxy-tetra-decanoyl-ACP + NADP+  (cytoplasm)
   Genes: OUG_RS05535 or OUG_RS03860

45. 12-methyl-3-hydroxy-tetra-decanoyl-ACP hydro-lyase, EC 4.2.1.59
   12-methyl-3-hydroxy-tetra-decanoyl-ACP => 12-methyl-trans-tetra-dec-2-enoyl-ACP + H2O  (cytoplasm)

46. 12-methyl-trans-tetra-dec-2-enoyl-ACPNAD+ oxidoreductase (A-specific), EC 1.3.1.9
   12-methyl-trans-tetra-dec-2-enoyl-ACP + H+ + NADH => 12-methyl-tetra-decanoyl-ACP + NAD+  (cytoplasm)
   Genes: OUG_RS06695

47. 12-methyl-tetra-decanoyl-ACPmalonyl-[acyl-carrier-protein] C-acyltransferase (decarboxylating), EC 2.3.1.41
   12-methyl-tetra-decanoyl-ACP + H+ + Malonyl-[acyl-carrier protein] => 14-methyl-3-oxo-hexa-decanoyl-ACP + acyl carrier protein + CO2  (cytoplasm)
   Genes: OUG_RS03850 and OUG_RS06660

48. 14-methyl-3-oxo-hexa-decanoyl-ACPNADP+ oxidoreductase, EC 1.1.1.100
   14-methyl-3-oxo-hexa-decanoyl-ACP + H+ + NADPH <=> 14-methyl-3-hydroxy-hexa-decanoyl-ACP + NADP+  (cytoplasm)
   Genes: OUG_RS05535 or OUG_RS03860

49. 14-methyl-3-hydroxy-hexa-decanoyl-ACP hydro-lyase, EC 4.2.1.59
   14-methyl-3-hydroxy-hexa-decanoyl-ACP => 14-methyl-trans-hexa-dec-2-enoyl-ACP + H2O  (cytoplasm)

50. 14-methyl-trans-hexa-dec-2-enoyl-ACPNAD+ oxidoreductase (A-specific), EC 1.3.1.9
   14-methyl-trans-hexa-dec-2-enoyl-ACP + H+ + NADH => 14-methyl-hexa-decanoyl-ACP + NAD+  (cytoplasm)
   Genes: OUG_RS06695

51. 10-methyl-trans-undec-2-enoyl-ACPNAD+ oxidoreductase (A-specific), EC 1.3.1.9
   10-methyl-trans-undec-2-enoyl-ACP + H+ + NADH => 10-methyl-undecanoyl-ACP + NAD+  (cytoplasm)
   Genes: OUG_RS06695

52. 10-methyl-undecanoyl-ACPmalonyl-[acyl-carrier-protein] C-acyltransferase (decarboxylating), EC 2.3.1.41
   10-methyl-undecanoyl-ACP + H+ + Malonyl-[acyl-carrier protein] => 12-methyl-3-oxo-tridecanoyl-ACP + acyl carrier protein + CO2  (cytoplasm)
   Genes: OUG_RS06660 and OUG_RS03850

53. 12-methyl-3-oxo-tridecanoyl-ACPNADP+ oxidoreductase, EC 1.1.1.100
   12-methyl-3-oxo-tridecanoyl-ACP + H+ + NADPH <=> 12-methyl-3-hydroxy-tridecanoyl-ACP + NADP+  (cytoplasm)
   Genes: OUG_RS05535 or OUG_RS03860

54. 12-methyl-trans-tridec-2-enoyl-ACPNAD+ oxidoreductase (A-specific), EC 1.3.1.9
   12-methyl-trans-tridec-2-enoyl-ACP + H+ + NADH => 12-methyl-tridecanoyl-ACP + NAD+  (cytoplasm)
   Genes: OUG_RS06695

55. 12-methyl-tridecanoyl-ACPmalonyl-[acyl-carrier-protein] C-acyltransferase (decarboxylating), EC 2.3.1.41
   12-methyl-tridecanoyl-ACP + H+ + Malonyl-[acyl-carrier protein] => 14-methyl-3-oxo-pentadecanoyl-ACP + acyl carrier protein + CO2  (cytoplasm)
   Genes: OUG_RS06660 and OUG_RS03850

56. 14-methyl-3-oxo-pentadecanoyl-ACPNADP+ oxidoreductase, EC 1.1.1.100
   14-methyl-3-oxo-pentadecanoyl-ACP + H+ + NADPH <=> 14-methyl-3-hydroxy-pentadecanoyl-ACP + NADP+  (cytoplasm)
   Genes: OUG_RS05535 or OUG_RS03860

57. 14-methyl-trans-pentadec-2-enoyl-ACPNAD+ oxidoreductase (A-specific), EC 1.3.1.9
   14-methyl-trans-pentadec-2-enoyl-ACP + H+ + NADH => 14-methyl-pentadecanoyl-ACP + NAD+  (cytoplasm)
   Genes: OUG_RS06695

58. enoyl-[acyl-carrier-protein] reductase (NADH) (n-C16:0), EC 1.3.1.9
   H+ + NADH + trans-Hexadec-2-enoyl-[acyl-carrier protein] => NAD+ + Palmitoyl-ACP (n-C16:0ACP)  (cytoplasm)
   Genes: OUG_RS06695

59. 3-oxoacyl-[acyl-carrier-protein] synthase (n-C18:0), EC 2.3.1.41
   H+ + Malonyl-[acyl-carrier protein] + Palmitoyl-ACP (n-C16:0ACP) => 3-Oxooctadecanoyl-[acyl-carrier protein] + acyl carrier protein + CO2  (cytoplasm)
   Genes: OUG_RS06660 and OUG_RS03850

60. 3-oxoacyl-[acyl-carrier-protein] reductase (n-C18:0), EC 1.1.1.100
   3-Oxooctadecanoyl-[acyl-carrier protein] + H+ + NADPH <=> (R)-3-Hydroxyoctadecanoyl-[acyl-carrier protein] + NADP+  (cytoplasm)
   Genes: OUG_RS03860 or OUG_RS05535

61. enoyl-[acyl-carrier-protein] reductase (NADH) (n-C18:0), EC 1.3.1.9
   H+ + NADH + trans-octadec-2-enoyl-[acyl-carrier protein] => NAD+ + Octadecanoyl-ACP (n-C18:0ACP)  (cytoplasm)
   Genes: OUG_RS06695

62. 4-methyl-trans-pent-2-enoyl-ACPNAD+ oxidoreductase (A-specific), EC 1.3.1.9
   4-methyl-trans-pent-2-enoyl-ACP + H+ + NADH => 4-methyl-pentanoyl-ACP + NAD+  (cytoplasm)
   Genes: OUG_RS06695

63. 4-methyl-pentanoyl-ACPmalonyl-[acyl-carrier-protein] C-acyltransferase (decarboxylating), EC 2.3.1.41
   4-methyl-pentanoyl-ACP + H+ + Malonyl-[acyl-carrier protein] => 6-methyl-3-oxo-heptanoyl-ACP + acyl carrier protein + CO2  (cytoplasm)
   Genes: OUG_RS03850 and OUG_RS06660

64. 6-methyl-3-oxo-heptanoyl-ACPNADP+ oxidoreductase, EC 1.1.1.100
   6-methyl-3-oxo-heptanoyl-ACP + H+ + NADPH <=> 6-methyl-3-hydroxy-heptanoyl-ACP + NADP+  (cytoplasm)
   Genes: OUG_RS05535 or OUG_RS03860

65. 6-methyl-trans-hept-2-enoyl-ACPNAD+ oxidoreductase (A-specific), EC 1.3.1.9
   6-methyl-trans-hept-2-enoyl-ACP + H+ + NADH => 6-methyl-heptanoyl-ACP + NAD+  (cytoplasm)
   Genes: OUG_RS06695

66. 6-methyl-heptanoyl-ACPmalonyl-[acyl-carrier-protein] C-acyltransferase (decarboxylating), EC 2.3.1.41
   6-methyl-heptanoyl-ACP + H+ + Malonyl-[acyl-carrier protein] => 8-methyl-3-oxo-nonanoyl-ACP + acyl carrier protein + CO2  (cytoplasm)
   Genes: OUG_RS06660 and OUG_RS03850

67. 8-methyl-3-oxo-nonanoyl-ACPNADP+ oxidoreductase, EC 1.1.1.100
   8-methyl-3-oxo-nonanoyl-ACP + H+ + NADPH <=> 8-methyl-3-hydroxy-nonanoyl-ACP + NADP+  (cytoplasm)
   Genes: OUG_RS05535 or OUG_RS03860

68. 8-methyl-trans-non-2-enoyl-ACPNAD+ oxidoreductase (A-specific), EC 1.3.1.9
   8-methyl-trans-non-2-enoyl-ACP + H+ + NADH => 8-methyl-nonanoyl-ACP + NAD+  (cytoplasm)
   Genes: OUG_RS06695

69. 8-methyl-nonanoyl-ACPmalonyl-[acyl-carrier-protein] C-acyltransferase (decarboxylating), EC 2.3.1.41
   8-methyl-nonanoyl-ACP + H+ + Malonyl-[acyl-carrier protein] => 10-methyl-3-oxo-undecanoyl-ACP + acyl carrier protein + CO2  (cytoplasm)
   Genes: OUG_RS03850 and OUG_RS06660

70. 10-methyl-3-oxo-undecanoyl-ACPNADP+ oxidoreductase, EC 1.1.1.100
   10-methyl-3-oxo-undecanoyl-ACP + H+ + NADPH <=> 10-methyl-3-hydroxy-undecanoyl-ACP + NADP+  (cytoplasm)
   Genes: OUG_RS03860 or OUG_RS05535

71. Fatty-Acid- Coenzyme A Ligase (Tetradecanoate), EC 6.2.1.3
   ATP + CoA + tetradecanoate (n-C14:0) => AMP + Diphosphate + Tetradecanoyl-CoA (n-C14:0CoA)  (cytoplasm)

72. beta-ketoacyl-ACP synthase, EC 2.3.1.41
   Acetyl-ACP + H+ + Malonyl-[acyl-carrier protein] => acyl carrier protein + Acetoacetyl-ACP + CO2  (cytoplasm)
   Genes: OUG_RS03850 and OUG_RS06660

73. 3-oxoacyl-[acyl-carrier-protein] reductase (n-C4:0), EC 1.1.1.100
   Acetoacetyl-ACP + H+ + NADPH <=> (3R)-3-Hydroxyacyl-[acyl-carrier protein] + NADP+  (cytoplasm)
   Genes: OUG_RS03860 or OUG_RS05535 or WP_001160832.1

74. 3-hydroxyacyl-[acyl-carrier-protein] dehydratase (n-C4:0), EC 4.2.1.59
   (3R)-3-Hydroxyacyl-[acyl-carrier protein] => But-2-enoyl-[acyl-carrier protein] + H2O  (cytoplasm)

75. enoyl-[acyl-carrier-protein] reductase (NADH) (n-C4:0), EC 1.3.1.9
   But-2-enoyl-[acyl-carrier protein] + H+ + NADH => Butyryl-ACP (n-C4:0ACP) + NAD+  (cytoplasm)
   Genes: OUG_RS06695

76. 3-oxoacyl-[acyl-carrier-protein] synthase (n-C6:0), EC 2.3.1.41
   Butyryl-ACP (n-C4:0ACP) + H+ + Malonyl-[acyl-carrier protein] => 3-Oxohexanoyl-[acyl-carrier protein] + acyl carrier protein + CO2  (cytoplasm)
   Genes: OUG_RS06660 and OUG_RS03850

77. 3-oxoacyl-[acyl-carrier-protein] reductase (n-C6:0), EC 1.1.1.100
   3-Oxohexanoyl-[acyl-carrier protein] + H+ + NADPH <=> (R)-3-Hydroxyhexanoyl-[acyl-carrier protein] + NADP+  (cytoplasm)
   Genes: OUG_RS03860 or OUG_RS05535 or WP_001160832.1

78. 3-hydroxyacyl-[acyl-carrier-protein] dehydratase (n-C6:0), EC 4.2.1.59
   (R)-3-Hydroxyhexanoyl-[acyl-carrier protein] => H2O + trans-Hex-2-enoyl-[acyl-carrier protein]  (cytoplasm)

79. enoyl-[acyl-carrier-protein] reductase (NADH) (n-C6:0), EC 1.3.1.9
   H+ + NADH + trans-Hex-2-enoyl-[acyl-carrier protein] => Hexanoyl-ACP (n-C6:0ACP) + NAD+  (cytoplasm)
   Genes: OUG_RS06695

80. 3-oxoacyl-[acyl-carrier-protein] synthase (n-C8:0), EC 2.3.1.41
   H+ + Hexanoyl-ACP (n-C6:0ACP) + Malonyl-[acyl-carrier protein] => 3-Oxooctanoyl-[acyl-carrier protein] + acyl carrier protein + CO2  (cytoplasm)
   Genes: OUG_RS03850 and OUG_RS06660

81. 3-oxoacyl-[acyl-carrier-protein] reductase (n-C8:0), EC 1.1.1.100
   3-Oxooctanoyl-[acyl-carrier protein] + H+ + NADPH <=> (R)-3-Hydroxyoctanoyl-[acyl-carrier protein] + NADP+  (cytoplasm)
   Genes: OUG_RS03860 or OUG_RS05535 or WP_001160832.1

82. 3-hydroxyacyl-[acyl-carrier-protein] dehydratase (n-C8:0), EC 4.2.1.59
   (R)-3-Hydroxyoctanoyl-[acyl-carrier protein] => H2O + trans-Oct-2-enoyl-[acyl-carrier protein]  (cytoplasm)

83. enoyl-[acyl-carrier-protein] reductase (NADH) (n-C8:0), EC 1.3.1.9
   H+ + NADH + trans-Oct-2-enoyl-[acyl-carrier protein] => NAD+ + Octanoyl-ACP (n-C8:0ACP)  (cytoplasm)
   Genes: OUG_RS06695

84. 3-oxoacyl-[acyl-carrier-protein] synthase (n-C10:0), EC 2.3.1.41
   H+ + Malonyl-[acyl-carrier protein] + Octanoyl-ACP (n-C8:0ACP) => 3-Oxodecanoyl-[acyl-carrier protein] + acyl carrier protein + CO2  (cytoplasm)
   Genes: OUG_RS03850 and OUG_RS06660

85. 3-oxoacyl-[acyl-carrier-protein] reductase (n-C10:0), EC 1.1.1.100
   3-Oxodecanoyl-[acyl-carrier protein] + H+ + NADPH <=> (R)-3-Hydroxydecanoyl-[acyl-carrier protein] + NADP+  (cytoplasm)
   Genes: OUG_RS03860 or OUG_RS05535 or WP_001160832.1

86. 3-hydroxyacyl-[acyl-carrier-protein] dehydratase (n-C10:0), EC 4.2.1.59
   (R)-3-Hydroxydecanoyl-[acyl-carrier protein] => H2O + trans-Dec-2-enoyl-[acyl-carrier protein]  (cytoplasm)

87. enoyl-[acyl-carrier-protein] reductase (NADH) (n-C10:0), EC 1.3.1.9
   H+ + NADH + trans-Dec-2-enoyl-[acyl-carrier protein] => Decanoyl-ACP (n-C10:0ACP) + NAD+  (cytoplasm)
   Genes: OUG_RS06695

88. 3-oxoacyl-[acyl-carrier-protein] synthase (n-C12:0), EC 2.3.1.41
   Decanoyl-ACP (n-C10:0ACP) + H+ + Malonyl-[acyl-carrier protein] => 3-Oxododecanoyl-[acyl-carrier protein] + acyl carrier protein + CO2  (cytoplasm)
   Genes: OUG_RS03850 and OUG_RS06660

89. 3-oxoacyl-[acyl-carrier-protein] reductase (n-C12:0), EC 1.1.1.100
   3-Oxododecanoyl-[acyl-carrier protein] + H+ + NADPH <=> (R)-3-Hydroxydodecanoyl-[acyl-carrier protein] + NADP+  (cytoplasm)
   Genes: OUG_RS03860 or OUG_RS05535 or WP_001160832.1

90. 3-hydroxyacyl-[acyl-carrier-protein] dehydratase (n-C12:0), EC 4.2.1.59
   (R)-3-Hydroxydodecanoyl-[acyl-carrier protein] => H2O + trans-Dodec-2-enoyl-[acyl-carrier protein]  (cytoplasm)

91. enoyl-[acyl-carrier-protein] reductase (NADH) (n-C12:0), EC 1.3.1.9
   H+ + NADH + trans-Dodec-2-enoyl-[acyl-carrier protein] => Dodecanoyl-ACP (n-C12:0ACP) + NAD+  (cytoplasm)
   Genes: OUG_RS06695

92. 3-oxoacyl-[acyl-carrier-protein] synthase (n-C14:0), EC 2.3.1.41
   Dodecanoyl-ACP (n-C12:0ACP) + H+ + Malonyl-[acyl-carrier protein] => 3-Oxotetradecanoyl-[acyl-carrier protein] + acyl carrier protein + CO2  (cytoplasm)
   Genes: OUG_RS06660 and OUG_RS03850

93. 3-oxoacyl-[acyl-carrier-protein] reductase (n-C14:0), EC 1.1.1.100
   3-Oxotetradecanoyl-[acyl-carrier protein] + H+ + NADPH <=> (R)-3-Hydroxytetradecanoyl-[acyl-carrier protein] + NADP+  (cytoplasm)
   Genes: OUG_RS05535 or OUG_RS03860 or WP_001160832.1

94. 3-hydroxyacyl-[acyl-carrier-protein] dehydratase (n-C14:0), EC 4.2.1.59
   (R)-3-Hydroxytetradecanoyl-[acyl-carrier protein] => H2O + trans-Tetradec-2-enoyl-[acyl-carrier protein]  (cytoplasm)

95. enoyl-[acyl-carrier-protein] reductase (NADH) (n-C14:0), EC 1.3.1.9
   H+ + NADH + trans-Tetradec-2-enoyl-[acyl-carrier protein] => Myristoyl-ACP (n-C14:0ACP) + NAD+  (cytoplasm)
   Genes: OUG_RS06695

96. 3-oxoacyl-[acyl-carrier-protein] synthase (n-C16:0), EC 2.3.1.41
   H+ + Malonyl-[acyl-carrier protein] + Myristoyl-ACP (n-C14:0ACP) => 3-Oxohexadecanoyl-[acyl-carrier protein] + acyl carrier protein + CO2  (cytoplasm)
   Genes: OUG_RS03850 and OUG_RS06660

97. 3-oxoacyl-[acyl-carrier-protein] reductase (n-C16:0), EC 1.1.1.100
   3-Oxohexadecanoyl-[acyl-carrier protein] + H+ + NADPH <=> R-3-hydroxypalmitoyl-[acyl-carrier protein] + NADP+  (cytoplasm)
   Genes: OUG_RS05535 or OUG_RS03860 or WP_001160832.1

98. Fatty acid biosynthesis (n-C18:0)
   Acetoacetyl-ACP + 23 H+ + 7 Malonyl-[acyl-carrier protein] + 16 NADPH => 7 acyl carrier protein + 7 CO2 + 8 H2O + 16 NADP+ + Octadecanoyl-ACP (n-C18:0ACP)  (cytoplasm)

99. Fatty Acid Synthase Polyunsaturated Fatty Acid Biosynthesis, EC 2.3.1.85
   3-Oxostearoyl-ACP + H+ + NADPH => 3-Hydroxystearoyl-ACP + NADP+  (cytoplasm)
   Genes: WP_001160832.1

Subsystem: Fatty acid synthesis